Amino sugar and nucleotide sugar metabolism in Paracoccus denitrificans
Subsystem of Paracoccus_denitrificans (SergioBordel/ModelParacoccus), a genome-scale metabolic model of Paracoccus denitrificans. It holds 15 reactions and 15 genes.
The model file names no subsystems; reactions are grouped by the subsystem or pathway that their identifiers have in BiGG, VMH, KEGG or MetaCyc, so a group may be only a fragment of its pathway.

reaction | equation | compartment | EC | gene rule | PMID
rxn01505_c0: N-Acetyl-D-glucosamine 1-phosphate 1,6-phosphomutase | N-Acetyl-D-glucosamine 6-phosphate <-> N-Acetyl-D-glucosamine1-phosphate | cytosol_0 | 5.4.2.3 | 6666666.653812.peg.2277 | -
rxn00293_c0: UTP:N-acetyl-alpha-D-glucosamine-1-phosphate uridylyltransferase | UTP + N-Acetyl-D-glucosamine1-phosphate <-> PPi + UDP-N-acetylglucosamine | cytosol_0 | 2.7.7.23 | - | -
rxn00461_c0: Phosphoenolpyruvate UDP N acetyl D glucosamine 1 carboxyvinyl transferase | UDP-N-acetylglucosamine + Phosphoenolpyruvate <-> Phosphate + UDP-N-acetylglucosamine enolpyruvate | cytosol_0 | 2.5.1.7 | 6666666.653812.peg.2009 | -
rxn02285_c0: UDP-N-acetylmuramate:NADP+ oxidoreductase | NADP + UDP-MurNAc <-> NADPH + H+ + UDP-N-acetylglucosamine enolpyruvate | cytosol_0 | 1.1.1.158, 1.3.1.98 | 6666666.653812.peg.4666 | -
rxn00295_c0: UDP-N-acetyl-D-glucosamine 4-epimerase | UDP-N-acetylglucosamine <-> UDP-N-acetyl-D-galactosamine | cytosol_0 | 5.1.3.2, 5.1.3.7 | 6666666.653812.peg.3662 or 6666666.653812.peg.2355 or 6666666.653812.peg.5207 | -
rxn01484_c0: N-Acetyl-D-glucosamine-6-phosphate amidohydrolase | H2O + N-Acetyl-D-glucosamine 6-phosphate <-> Acetate + D-Glucosamine phosphate | cytosol_0 | 3.5.1.25 | 6666666.653812.peg.2542 | -
rxn01485_c0: D-Glucosamine 1-phosphate 1,6-phosphomutase | D-Glucosamine1-phosphate <-> D-Glucosamine phosphate | cytosol_0 | 5.4.2.10 | 6666666.653812.peg.559 | -
rxn00552_c0: D glucosamine 6 phosphate aminohydrolase ketol isomerizing | H2O + D-Glucosamine phosphate -> NH3 + D-fructose-6-phosphate | cytosol_0 | 3.5.99.6 | 6666666.653812.peg.2541 | -
rxn00897_c0: N acetyl D glucosamine 2 epimerase | N-Acetyl-D-glucosamine <-> N-Acetyl-D-mannosamine | cytosol_0 | 2.7.1.59, 5.1.3.8 | 6666666.653812.peg.698 | -
rxn01316_c0: phosphoenolpyruvate N acetyl D mannosamine C 1 carboxyvinyltransferase phosphate hydrolysing 2 carboxy 2 oxoethyl forming | H2O + Phosphoenolpyruvate + N-Acetyl-D-mannosamine -> Phosphate + Neu5Ac | cytosol_0 | 2.5.1.56, 4.1.3.19 | 6666666.653812.peg.3665 | -
rxn01750_c0: CDPglucose 4,6-hydro-lyase | CDP-glucose -> H2O + CDP-4-dehydro-6-deoxy-D-glucose | cytosol_0 | 4.2.1.45 | - | -
rxn00215_c0: UDP glucose 4 6 hydro lyase UDP 4 dehydro 6 deoxy D glucose forming | UDP-glucose <-> H2O + UDP-4-oxo-6-deoxy-D-glucose | cytosol_0 | 4.2.1.76 | 6666666.653812.peg.5243 | -
rxn01506_c0: N-Acetyl-D-glucosamine 6-phosphate 2-epimerase | N-Acetyl-D-glucosamine 6-phosphate <-> N-Acetylmannosamine 6-phosphate | cytosol_0 | 5.1.3.9 | 6666666.653812.peg.4258 | -
rxn04027_c0: UDP-6-sulfo-6-deoxyglucose sulfohydrolase | UDP-glucose + Sulfite <-> H2O + UDP-6-sulfoquinovose | cytosol_0 | 3.13.1.1 | 6666666.653812.peg.2894 | -
rxn06306_c0: UTP beta L arabinose 1 phosphate uridylyltransferase | UTP + beta-L-Arabinose 1-phosphate <-> PPi + UDP-L-arabinose | cytosol_0 | 2.7.7.64 | 6666666.653812.peg.1152 | -

Genes: 6666666.653812.peg.2277, 6666666.653812.peg.2542, 6666666.653812.peg.2009, 6666666.653812.peg.698, 6666666.653812.peg.4666, 6666666.653812.peg.559, 6666666.653812.peg.3662, 6666666.653812.peg.2355, 6666666.653812.peg.5207, 6666666.653812.peg.3665, 6666666.653812.peg.2541, 6666666.653812.peg.5243, 6666666.653812.peg.4258, 6666666.653812.peg.2894, 6666666.653812.peg.1152